Vitamins and Cofactor Biosynthesis in an organism or community that the file does not name
Subsystem of SRR9222463.asm1 (Gibbons-Lab/2021_microbiome_course_data), a genome-scale metabolic model of an organism or community that the file does not name. It holds 8 reactions and 5 genes.
The model file names no subsystems; reactions are grouped by the subsystem or pathway that their identifiers have in BiGG, VMH, KEGG or MetaCyc, so a group may be only a fragment of its pathway.

- Adenosyl-cobyric acid + 1-Aminopropan-2-ol + ATP => Adenosyl cobinamide + ADP + H+ + Phosphate in the cytosol. Adenosylcobinamide-phosphate synthase (EC 6.3.1.10), encoded by k79_21_53 or (k79_21_52 and k79_21_53).
- Adenosyl-cobyric acid + D-1-Aminopropan-2-ol O-phosphate + ATP => Adenosyl cobinamide phosphate + ADP + H+ + Phosphate in the cytosol. Adenosylcobinamide-phosphate synthase (EC 6.3.1.10), encoded by k79_21_53 or (k79_21_52 and k79_21_53).
- 4-Amino-5-hydroxymethyl-2-methylpyrimidine + CTP => 4-Amino-2-methyl-5-phosphomethylpyrimidine + CDP + H+ in the cytosol. Hydroxymethylpyrimidine kinase (CTP), encoded by k79_27_51.
- 4-Amino-5-hydroxymethyl-2-methylpyrimidine + UTP => 4-Amino-2-methyl-5-phosphomethylpyrimidine + H+ + UDP in the cytosol. Hydroxymethylpyrimidine kinase (UTP), encoded by k79_27_51.
- 4-Amino-5-hydroxymethyl-2-methylpyrimidine + GTP => 4-Amino-2-methyl-5-phosphomethylpyrimidine + GDP + H+ in the cytosol. Hydroxymethylpyrimidine kinase (GTP), encoded by k79_27_51.
- FADH2 + H+ + 5,10-Methylenetetrahydrofolate => 5-Methyltetrahydrofolate + FAD in the cytosol. 5,10-methylenetetrahydrofolate reductase (FADH2) (EC 1.7.99.5), no gene assigned.
- D-4'-Phosphopantothenate + CTP + L-Cysteine => N-((R)-4-Phosphopantothenoyl)-L-cysteine + CDP + H+ + Phosphate in the cytosol. Phosphopantothenate-cysteine ligase (EC 6.3.2.5), encoded by k79_60_10.
- 3 FAD + Protoporphyrinogen IX => 3 FADH2 + Protoporphyrin in the cytosol. Protoporphyrinogen oxidase (anaerobic, FAD), encoded by k79_62_32.

Genes: k79_21_53, k79_21_52, k79_27_51, k79_60_10, k79_62_32